Model Exported from COBRA Toolbox (emilpaulitz/PCM): MetaCyc:Rubisco shunt
Organism: Arabidopsis thaliana
6 reactions and 18 genes.

1. 2-phospho-D-glycerate hydro-lyase (phosphoenolpyruvate-forming) (R00658), EC 4.2.1.11
   2-Phosphoglycerate ⇌ H2O, water + Phosphoenolpyruvate  (chloroplast)
   Genes: LOC101267392 or lcl_NC_015440.3_prot_XP_004236093.1_2644

2. RuBisCO (RBC_h), EC 4.1.1.39
   H2O, water + CO2, carbon dioxide + Ribulose 1,5-bisphosphate → 2 H+, proton + 2 3-Phosphoglycerate + rubisco carboxylation/oxygenation constraint  (chloroplast)
   Genes: (lcl_NC_007898.3_prot_YP_008563096.1_30 and RBCS1A [At1g67090]) or (lcl_NC_007898.3_prot_YP_008563096.1_30 and RBCS3B [At5g38410]) or (lcl_NC_007898.3_prot_YP_008563096.1_30 and RBCS2B [At5g38420]) or (lcl_NC_007898.3_prot_YP_008563096.1_30 and RBCS1B [At5g38430])

3. D-Fructose 6-phosphate:D-glyceraldehyde-3-phosphate glycolaldehyde transferase (R01067), EC 2.2.1.1
   D-Fructose 6-phosphate + Glyceraldehyde 3-phosphate ⇌ 2 H+, proton + Xylulose 5-phosphate + Erythrose 4-phosphate  (chloroplast)
   Genes: LOC101245299 or LOC101265735 or lcl_NC_015442.3_prot_XP_004240048.1_1764 or lcl_NC_015447.3_prot_XP_004248560.1_711

4. Pyr kinase (PyrK_h), EC 2.7.1.40
   Adenosine 5-diphosphate + Phosphoenolpyruvate + H+, proton → Adenosine 5-triphosphate + Pyruvate  (chloroplast)
   Genes: (PKp3 [At1g32440] and lcl_NC_015446.3_prot_XP_004247618.1_2046) or (lcl_NC_015446.3_prot_XP_004247618.1_2046 and lcl_NC_015440.3_prot_XP_004234211.1_382)

5. Ru5P kinase (Ru5PK_h), EC 2.7.1.19
   Adenosine 5-triphosphate + Ribulose 5-phosphate → Adenosine 5-diphosphate + H+, proton + Ribulose 1,5-bisphosphate  (chloroplast)
   Genes: LOC101255322 or lcl_NC_015445.3_prot_XP_004245935.1_1841

6. D-Ribulose-5-phosphate 3-epimerase (R01529), EC 5.1.3.1
   Ribulose 5-phosphate ⇌ Xylulose 5-phosphate  (chloroplast)
   Genes: LOC101264109 or lcl_NC_015440.3_prot_NP_001333814.1_2835

Genes: LOC101267392, lcl_NC_015440.3_prot_XP_004236093.1_2644, LOC101245299, LOC101265735, lcl_NC_015442.3_prot_XP_004240048.1_1764, lcl_NC_015447.3_prot_XP_004248560.1_711, LOC101264109, lcl_NC_015440.3_prot_NP_001333814.1_2835, PKp3, lcl_NC_015446.3_prot_XP_004247618.1_2046, lcl_NC_015440.3_prot_XP_004234211.1_382, lcl_NC_007898.3_prot_YP_008563096.1_30, RBCS1A, RBCS3B, RBCS2B, RBCS1B, LOC101255322, lcl_NC_015445.3_prot_XP_004245935.1_1841